Cardiolipin Biosynthesis CL(16:1(9Z)/16:0/16:1(9Z)/20:4(5Z,8Z,11Z,14Z)) (SMP0027496, PW028373)

Organism: Homo sapiens
Category: Metabolic

Steps
1. NADH + Dihydroxyacetone phosphate + Hydrogen Ion => NAD + Glycerol 3-phosphate; enzyme: Glycerol-3-phosphate dehydrogenase [NAD(+)], cytoplasmic (GPD1)
2. Palmitoleyl-CoA + Glycerol 3-phosphate => Coenzyme A + LPA(16:1(9Z)/0:0); enzyme: Glycerol-3-phosphate acyltransferase 1, mitochondrial (GPAM)
3. LPA(16:1(9Z)/0:0) + Palmityl-CoA => Coenzyme A + PA(16:1(9Z)/16:0); enzyme: 1-acyl-sn-glycerol-3-phosphate acyltransferase epsilon (AGPAT5)
4. Cytidine triphosphate + PA(16:1(9Z)/16:0) => CDP-DG(16:1(9Z)/16:0) + Pyrophosphate; enzyme: Phosphatidate cytidylyltransferase 2 (CDS2); EC 2.7.7.41
5. CDP-DG(16:1(9Z)/16:0) + Glycerol 3-phosphate => Cytidine monophosphate + PGP(16:1(9Z)/16:0); enzyme: CDP-diacylglycerol--glycerol-3-phosphate 3-phosphatidyltransferase, mitochondrial (PGS1); EC 2.7.8.5
6. PGP(16:1(9Z)/16:0) + Water => PG(16:1(9Z)/16:0) + Phosphate; enzyme: Phosphatidylglycerophosphatase and protein-tyrosine phosphatase 1 (PTPMT1)
7. PG(16:1(9Z)/16:0) + CDP-DG(16:1(9Z)/20:4(5Z,8Z,11Z,14Z)) => Cytidine monophosphate + CL(16:1(9Z)/16:0/16:1(9Z)/20:4(5Z,8Z,11Z,14Z)); enzyme: Cardiolipin synthase (CRLS1)

Linked pathways
Glycolysis via Dihydroxyacetone phosphate

Proteins
Phosphatidate cytidylyltransferase 2 (CDS2, O95674); Cardiolipin synthase (CRLS1, Q9UJA2); CDP-diacylglycerol--glycerol-3-phosphate 3-phosphatidyltransferase, mitochondrial (PGS1, Q32NB8); Glycerol-3-phosphate acyltransferase 1, mitochondrial (GPAM, Q9HCL2); Glycerol-3-phosphate dehydrogenase [NAD(+)], cytoplasmic (GPD1, P21695); Phosphatidylglycerophosphatase and protein-tyrosine phosphatase 1 (PTPMT1, Q8WUK0); 1-acyl-sn-glycerol-3-phosphate acyltransferase epsilon (AGPAT5, Q9NUQ2)

Metabolites
CDP-DG(16:1(9Z)/16:0); CDP-DG(16:1(9Z)/20:4(5Z,8Z,11Z,14Z)); CL(16:1(9Z)/16:0/16:1(9Z)/20:4(5Z,8Z,11Z,14Z)); Coenzyme A; Cytidine monophosphate; Cytidine triphosphate; Dihydroxyacetone phosphate; Glycerol 3-phosphate; Hydrogen Ion; LPA(16:1(9Z)/0:0); NAD; NADH; PA(16:1(9Z)/16:0); PG(16:1(9Z)/16:0); PGP(16:1(9Z)/16:0); Palmitoleyl-CoA; Palmityl-CoA; Phosphate; Pyrophosphate; Water

Summary
Cardiolipin (CL) is an important component of the inner mitochondrial membrane where it constitutes about 20% of the total lipid composition. It is essential for the optimal function of numerous enzymes that are involved in mitochondrial energy metabolism. (Wikipedia) Cardiolipin biosynthesis occurs mainly in the mitochondria, but there also exists an alternative synthesis route for CDP-diacylglycerol that takes place in the endoplasmic reticulum. This second route may supplement this pathway. All membrane-localized enzymes are coloured dark green in the image. First, dihydroxyacetone phosphate (or glycerone phosphate) from glycolysis is used by the cytosolic enzyme glycerol-3-phosphate dehydrogenase [NAD(+)] to synthesize sn-glycerol 3-phosphate. Second, the mitochondrial outer membrane enzyme glycerol-3-phosphate acyltransferase esterifies an acyl-group to the sn-1 position of sn-glycerol 3-phosphate to form 1-acyl-sn-glycerol 3-phosphate (lysophosphatidic acid or LPA). Third, the enzyme 1-acyl-sn-glycerol-3-phosphate acyltransferase converts LPA into phosphatidic acid (PA or 1,2-diacyl-sn-glycerol 3-phosphate) by esterifying an acyl-group to the sn-2 position of the glycerol backbone. PA is then transferred to the inner mitochondrial membrane to continue cardiolipin synthesis. Fourth, magnesium-dependent phosphatidate cytidylyltransferase catalyzes the conversion of PA into CDP-diacylglycerol. Fifth, CDP-diacylglycerol--glycerol-3-phosphate 3-phosphatidyltransferase synthesizes phosphatidylglycerophosphate (PGP). Sixth, phosphatidylglycerophosphatase and protein-tyrosine phosphatase dephosphorylates PGP to form phosphatidylglycerol (PG). Last, cardiolipin synthase catalyzes the synthesis of cardiolipin by transferring a phosphatidyl group from a second CDP-diacylglycerol to PG. It requires a divalent metal cation cofactor.

References
PMID 16678169, PMID 21173190, PMID 22409430, PMID 18238778, PMID 16460752, PMID 24549054, PMID 7772607, PMID 14702039, PMID 17974005